Tyrosine metabolism - Polaromonas sp. Pch-P
KEGG pathway poo00350
Organism: Polaromonas sp. Pch-P (Prokaryotes > Bacteria > Betaproteobacteria > Polaromonas)
Genes are placed on KEGG's reference pathway by orthology. The organism may not use every step.
Class: Metabolism > Amino acid metabolism

Tyrosine degradation, tyrosine => homogentisate (module M00044, complete in this genome)
1. L-Tyrosine <=> 3-(4-Hydroxyphenyl)pyruvate. L-Tyrosine + 2-Oxoglutarate <=> 3-(4-Hydroxyphenyl)pyruvate + L-Glutamate (R00734, EC 2.6.1.57, 2.6.1.9). Catalysed by histidinol-phosphate aminotransferase: F7R28_11695, F7R28_20265; aromatic-amino-acid transaminase: F7R28_11190.
2. 3-(4-Hydroxyphenyl)pyruvate => Homogentisate. 3-(4-Hydroxyphenyl)pyruvate + Oxygen <=> Homogentisate + CO2 (R02521, EC 1.13.11.27). Catalysed by 4-hydroxyphenylpyruvate dioxygenase: hppD (F7R28_00305), F7R28_09820.
3. Homogentisate => 4-Maleylacetoacetate. Homogentisate + Oxygen <=> 4-Maleylacetoacetate (R02519, EC 1.13.11.5). Catalysed by homogentisate 1,2-dioxygenase: F7R28_12785.
4. 4-Maleylacetoacetate <=> 4-Fumarylacetoacetate (R03181, EC 5.2.1.2). Catalysed by maleylacetoacetate isomerase: maiA (F7R28_11045).
5. 4-Fumarylacetoacetate => Acetoacetate + Fumarate. Acetoacetate + Fumarate <=> 4-Fumarylacetoacetate + H2O (R01364, EC 3.7.1.2). Catalysed by fumarylacetoacetase: fahA (F7R28_12790); fumarylacetoacetate (FAA) hydrolase: F7R28_04685.

Further reactions
  5-Carboxymethyl-2-hydroxymuconate <=> 5-Carboxy-2-oxohept-3-enedioate (R04379, EC 5.3.3.10). Catalysed by 5-carboxymethyl-2-hydroxymuconate isomerase: F7R28_03640.
  2,5-Dihydroxybenzoate => Maleylpyruvate. 2,5-Dihydroxybenzoate + Oxygen <=> Maleylpyruvate (R02656, EC 1.13.11.4). Catalysed by gentisate 1,2-dioxygenase: gtdA (F7R28_10975).
  3-Fumarylpyruvate => Pyruvate + Fumarate. 3-Fumarylpyruvate + H2O <=> Fumarate + Pyruvate (R01085, EC 3.7.1.20). Catalysed by fumarylpyruvate hydrolase: F7R28_09025, F7R28_10970.
  Succinate semialdehyde => Succinate. Succinate semialdehyde + NAD+ + H2O <=> Succinate + NADH + H+ (R00713, EC 1.2.1.16). Catalysed by succinate-semialdehyde dehydrogenase / glutarate-semialdehyde dehydrogenase: F7R28_10225.
  Succinate semialdehyde => Succinate. Succinate semialdehyde + NADP+ + H2O <=> Succinate + NADPH + H+ (R00714, EC 1.2.1.16, 1.2.1.79). Catalysed by succinate-semialdehyde dehydrogenase / glutarate-semialdehyde dehydrogenase: F7R28_10225.
  3,4-Dihydroxyphenylethyleneglycol <=> 3,4-Dihydroxymandelaldehyde. 3,4-Dihydroxyphenylethyleneglycol + NAD+ <=> 3,4-Dihydroxymandelaldehyde + NADH + H+ (R04880, EC 1.1.1.1). Catalysed by S-(hydroxymethyl)glutathione dehydrogenase / alcohol dehydrogenase: F7R28_16200.

Modules complete in this genome
  Tyrosine degradation, tyrosine => homogentisate (M00044)
